Path2Models BMID000000141094: genome-scale metabolic model of Burkholderia cepacia (strain J2315 / LMG 16656)
Generated automatically from KEGG and MetaCyc with the SuBliMinaL Toolbox for the Path2Models project (PMID 24180668). The file also holds 2490 placeholder transport steps without genes, one for each metabolite, which are not listed.

The model has 2560 reactions, 4915 metabolites and 2668 genes. Metabolites by compartment: intracellular 2441, extracellular 2441, biomass 33.
The model assigns no subsystems; reactions are grouped by the KEGG pathway of their KEGG reaction, so a group may be only a fragment of its pathway. Arrows are two-way because the pipeline did not curate directions.

Subsystems (reactions, genes):
- Reactions with no subsystem: 1025, 943
- Purine metabolism: 105, 150
- Pyrimidine metabolism: 69, 85
- Arginine and proline metabolism: 67, 167
- Porphyrin and chlorophyll metabolism: 56, 69
- Pyruvate metabolism: 48, 126
- Glycolysis / Gluconeogenesis: 43, 104
- Glycine, serine and threonine metabolism: 42, 95
- Amino sugar and nucleotide sugar metabolism: 38, 68
- Glyoxylate and dicarboxylate metabolism: 37, 124
- Fatty acid degradation: 37, 88
- Cysteine and methionine metabolism: 36, 52
- Tyrosine metabolism: 35, 60
- Valine, leucine and isoleucine degradation: 33, 61
- Phenylalanine, tyrosine and tryptophan biosynthesis: 33, 58
- Phenylalanine metabolism: 33, 107
- Tryptophan metabolism: 32, 78
- Alanine, aspartate and glutamate metabolism: 32, 78
- Methane metabolism: 31, 91
- Butanoate metabolism: 31, 99
- Pentose phosphate pathway: 30, 56
- Carbon fixation pathways in prokaryotes: 30, 116
- Fatty acid biosynthesis: 30, 38
- Propanoate metabolism: 28, 65
- Benzoate degradation: 28, 117
- Glycerophospholipid metabolism: 28, 53
- Folate biosynthesis: 28, 27
- Citrate cycle (TCA cycle): 26, 58
- Galactose metabolism: 26, 28
- Aminoacyl-tRNA biosynthesis: 26, 58
- Fatty acid elongation: 25, 40
- One carbon pool by folate: 25, 29
- Pantothenate and CoA biosynthesis: 25, 61
- Nicotinate and nicotinamide metabolism: 25, 48
- Ubiquinone and other terpenoid-quinone biosynthesis: 24, 30
- Valine, leucine and isoleucine biosynthesis: 24, 43
- Starch and sucrose metabolism: 22, 36
- Aminobenzoate degradation: 22, 47
- Terpenoid backbone biosynthesis: 21, 32
- Fructose and mannose metabolism: 20, 28
- Glutathione metabolism: 20, 58
- Histidine metabolism: 20, 40
- Carbon fixation in photosynthetic organisms: 19, 37
- Chlorocyclohexane and chlorobenzene degradation: 19, 33
- Lipopolysaccharide biosynthesis: 18, 28
- Vitamin B6 metabolism: 18, 16
- Ascorbate and aldarate metabolism: 17, 30
- beta-Alanine metabolism: 17, 35
- Lysine biosynthesis: 17, 40
- Inositol phosphate metabolism: 16, 27
- Nitrogen metabolism: 16, 41
- Xylene degradation: 16, 38
- Toluene degradation: 16, 33
- Lysine degradation: 15, 52
- Sulfur metabolism: 15, 35
- Glycerolipid metabolism: 15, 26
- Biotin metabolism: 15, 26
- Peptidoglycan biosynthesis: 14, 27
- Dioxin degradation: 14, 38
- Riboflavin metabolism: 14, 30
- Cyanoamino acid metabolism: 12, 22
- Pentose and glucuronate interconversions: 11, 29
- Chloroalkane and chloroalkene degradation: 11, 26
- Selenocompound metabolism: 11, 23
- Thiamine metabolism: 11, 16
- Biosynthesis of unsaturated fatty acids: 10, 26
- Styrene degradation: 10, 32
- Fluorobenzoate degradation: 10, 13
- alpha-Linolenic acid metabolism: 10, 23
- Phosphonate and phosphinate metabolism: 9, 18
- Taurine and hypotaurine metabolism: 8, 30
- Streptomycin biosynthesis: 8, 15
- D-Glutamine and D-glutamate metabolism: 7, 25
- Naphthalene degradation: 7, 8
- Steroid hormone biosynthesis: 7, 4
- Atrazine degradation: 6, 15
- Geraniol degradation: 6, 10
- Sesquiterpenoid and triterpenoid biosynthesis: 6, 8
- Steroid degradation: 6, 11
- Phenylpropanoid biosynthesis: 6, 5
- Synthesis and degradation of ketone bodies: 5, 18
- C5-Branched dibasic acid metabolism: 5, 16
- Tropane, piperidine and pyridine alkaloid biosynthesis: 5, 10
- Biosynthesis of siderophore group nonribosomal peptides: 4, 14
- Caprolactam degradation: 4, 15
- Furfural degradation: 4, 1
- Polyketide sugar unit biosynthesis: 4, 10
- Sphingolipid metabolism: 4, 3
- Lipoic acid metabolism: 4, 3
- Carotenoid biosynthesis: 4, 6
- Retinol metabolism: 4, 9
- Glucosinolate biosynthesis: 3, 3
- Isoquinoline alkaloid biosynthesis: 3, 6
- Polycyclic aromatic hydrocarbon degradation: 3, 6
- D-Arginine and D-ornithine metabolism: 3, 1
- D-Alanine metabolism: 3, 9
- Butirosin and neomycin biosynthesis: 3, 13
- Ether lipid metabolism: 3, 7
- Arachidonic acid metabolism: 3, 10
- Nitrotoluene degradation: 3, 3
- Limonene and pinene degradation: 3, 7
- Steroid biosynthesis: 3, 4
- Primary bile acid biosynthesis: 3, 2
- Penicillin and cephalosporin biosynthesis: 2, 6
- Novobiocin biosynthesis: 2, 7
- Ethylbenzene degradation: 2, 7
- Glycosphingolipid biosynthesis - ganglio series: 2, 1
- Glycosaminoglycan degradation: 2, 1
- Benzoxazinoid biosynthesis: 1, 3
- Biosynthesis of vancomycin group antibiotics: 1, 3
- Tetracycline biosynthesis: 1, 5
- Aflatoxin biosynthesis: 1, 5
- Biosynthesis of type II polyketide products: 1, 4
- Zeatin biosynthesis: 1, 1
- Biosynthesis of ansamycins: 1, 1
- Bisphenol degradation: 1, 1
- Insect hormone biosynthesis: 1, 0
- Linoleic acid metabolism: 1, 2

Biomass reaction BIOMASS_REACTION: glycine + L-tyrosine zwitterion + L-aspartate(1-) + L-lysinium(1+) + L-threonine zwitterion + L-isoleucine zwitterion + L-leucine zwitterion + L-valine zwitterion + L-argininium(1+) + L-asparagine zwitterion + glutamate(1-) + L-glutamine zwitterion + L-proline + L-histidine zwitterion + L-alanine zwitterion + L-serine + L-cysteine zwitterion + L-methionine zwitterion + L-phenylalanine + L-tryptophan zwitterion + AMP + GMP(3-) + CMP + UMP(2-) + dAMP + dGMP(2-) + dCMP(2-) + dTMP + glycogen + ATP => ADP + phosphate + biomass